Oscillatoria-nigro-viridis (paromita98/RECONSTRUCTION-OF-GENOME-SCALE-METABOLIC-MODEL): fatty acid beta-oxidation VI (peroxisome)
Organism: an organism or community that the file does not name
6 reactions.

reaction | equation | compartment | EC | gene rule | PMID
rxn02181_c0: 3-Hydroxypropionyl-CoA hydro-lyase | 3-Hydroxypropanoyl-CoA ⇌ H2O + Acrylyl-CoA | cytosol | 4.2.1.116 | - | -
rxn09475_c0: acyl-CoA oxidase (octadecanoyl-CoA), peroxisomal | H+ + O2 + strcoa → H2O2 + (2E)-Octadecenoyl-CoA | cytosol | 1.3.3.6 | - | -
rxn09476_c0: acyl-CoA oxidase (hexadecanoyl-CoA), peroxisomal | O2 + Palmitoyl-CoA → H2O2 + (2E)-Hexadecenoyl-CoA | cytosol | 1.3.3.6 | - | -
rxn09477_c0: acyl-CoA oxidase | O2 + Myristoyl-CoA → H2O2 + (2E)-Tetradecenoyl-CoA | cytosol | 1.3.3.6 | - | -
rxn09478_c0: acyl-CoA oxidase (dodecanoyl-CoA), peroxisomal | O2 + Lauroyl-CoA → H2O2 + (2E)-Dodecenoyl-CoA | cytosol | 1.3.3.6 | - | -
rxn09479_c0: acyl-CoA oxidase (decanoyl-CoA), peroxisomal | O2 + Decanoyl-CoA → H2O2 + (2E)-Decenoyl-CoA | cytosol | 1.3.3.6 | - | -